iHN637_Glucose (FrekMown/chemocobra): Reactions with no subsystem
Organism: an organism or community that the file does not name
1 reaction and 2 genes.

1. Alcohol dehydrogenase (butanol) NADP depnedent (ALCD4y), EC 1.1.1, 1.1.1.-, 1.1.1.1
   Butanol + NADP+ -> Butanal + H+ + NADPH  (cytosol)
   Genes: CLJU_RS12255 or CLJU_RS19680